Lactobacillus crispatus strain UMNLC19 (Tjmoutinho/Lactobacillus): Cysteine and methionine metabolism
Organism: Lactobacillus crispatus
5 reactions and 6 genes.
The model file names no subsystems; reactions are grouped by the subsystem or pathway that their identifiers have in BiGG, VMH, KEGG or MetaCyc, so a group may be only a fragment of its pathway.

- H2O + 5-Methylthioadenosine ⇌ Adenine + 5-Methylthio-D-ribose in the cytosol. Methylthioadenosine methylthioribohydrolase (EC 3.2.2.16, 3.2.2.9), encoded by 47770__SBML_DOTSSBML_DOT__peg_._1432 and 47770__SBML_DOTSSBML_DOT__peg_._1432.
- H2O + S-Adenosyl-homocysteine ⇌ Adenine + S-Ribosylhomocysteine in the cytosol. S-Adenosyl-L-homocysteine homocysteinylribohydrolase (EC 3.2.2.9), encoded by 47770__SBML_DOTSSBML_DOT__peg_._1432 and 47770__SBML_DOTSSBML_DOT__peg_._1432.
- NAD + 3-Mercaptolactate ⇌ NADH + H+ + Mercaptopyruvate in the cytosol. 3-Mercaptolactate:NAD+ oxidoreductase (EC 1.1.1.27), encoded by 47770__SBML_DOTSSBML_DOT__peg_._1032 or 47770__SBML_DOTSSBML_DOT__peg_._1944 or 47770__SBML_DOTSSBML_DOT__peg_._474.
- S-Adenosyl-L-methionine + Homocysteine → S-Adenosyl-homocysteine + L-Methionine + H+ in the cytosol. S-Adenosyl-L-methionine:L-homocysteine S-methyltransferase (EC 2.1.1.10), encoded by 47770__SBML_DOTSSBML_DOT__peg_._171.
- H2O + ATP + L-Methionine → Phosphate + PPi + S-Adenosyl-L-methionine + H+ in the cytosol. ATP:L-methionine S-adenosyltransferase (EC 2.5.1.6), encoded by 47770__SBML_DOTSSBML_DOT__peg_._946.

Genes: 47770__SBML_DOTSSBML_DOT__peg_._1432, 47770__SBML_DOTSSBML_DOT__peg_._171, 47770__SBML_DOTSSBML_DOT__peg_._946, 47770__SBML_DOTSSBML_DOT__peg_._1032, 47770__SBML_DOTSSBML_DOT__peg_._1944, 47770__SBML_DOTSSBML_DOT__peg_._474